A KEGG organism pathway
Organism: Staphylococcus xylosus HKUOPL8 (Prokaryotes > Bacteria > Bacilli > Staphylococcus)
Derived from the reference map by orthology, which does not show that the pathway is active here.

Reactions:
- di-trans,poly-cis-Undecaprenyl diphosphate => di-trans,poly-cis-Undecaprenyl phosphate. di-trans,poly-cis-Undecaprenyl diphosphate + H2O <=> di-trans,poly-cis-Undecaprenyl phosphate + Orthophosphate (R05627, EC 3.6.1.27). Catalysed by undecaprenyl-diphosphatase: BE24_01175; undecaprenyl-diphosphatase: BE24_04490.
- UDP-N-acetyl-D-glucosamine + di-trans,poly-cis-Undecaprenyl phosphate => beta-GlcNAc-P-undecaprenol. UDP-N-acetyl-D-glucosamine + di-trans,poly-cis-Undecaprenyl phosphate <=> UDP + beta-GlcNAc-P-undecaprenol (R12808). Catalysed by lipoteichoic acid polyisoprenyl-phosphate beta-N-acetylglucosaminyltransferase: BE24_11645, BE24_01285.
- beta-GlcNAc-P-undecaprenol + Polyglycerolphosphate lipoteichoic acid => (DAG)1 (Glc)2 (GlcNAc)1 (Gro)2 (*)1 (P)2. n beta-GlcNAc-P-undecaprenol + Polyglycerolphosphate lipoteichoic acid <=> n di-trans,poly-cis-Undecaprenyl phosphate + G13185 (R12811). Catalysed by lipoteichoic acid glycosylation protein: BE24_03495.
- D-Alanine + (DAG)1 (Glc)2 (GlcNAc)1 (Gro)2 (*)1 (P)2 => (Ala)1 (DAG)1 (Glc)2 (GlcNAc)1 (Gro)2 (*)1 (P)2. ATP + D-Alanine + G13185 <=> AMP + Diphosphate + G13186 (R12812, EC 6.1.1.13). Catalysed by D-alanine--poly(phosphoribitol) ligase subunit 1: BE24_02050; membrane protein involved in D-alanine export: BE24_02055; D-alanine transfer protein: BE24_02065; D-alanine--poly(phosphoribitol) ligase subunit 2: BE24_02060.
- D-Alanine + (DAG)1 (Gal)2 (Glc)1 (Gro)2 (*)1 (P)2 => (Ala)1 (DAG)1 (Gal)2 (Glc)1 (Gro)2 (*)1 (P)2. ATP + D-Alanine + G13192 <=> AMP + Diphosphate + G13193 (R12904, EC 6.1.1.13). Catalysed by D-alanine--poly(phosphoribitol) ligase subunit 1: BE24_02050; membrane protein involved in D-alanine export: BE24_02055; D-alanine transfer protein: BE24_02065; D-alanine--poly(phosphoribitol) ligase subunit 2: BE24_02060.
- UDP-N-acetyl-D-glucosamine + di-trans,poly-cis-Undecaprenyl phosphate => N-Acetyl-alpha-D-glucosaminyl-diphospho-ditrans,octacis-undecaprenol. UDP-N-acetyl-D-glucosamine + di-trans,poly-cis-Undecaprenyl phosphate <=> N-Acetyl-alpha-D-glucosaminyl-diphospho-ditrans,octacis-undecaprenol + UMP (R12859, EC 2.7.8.33). Catalysed by UDP-GlcNAc:undecaprenyl-phosphate/decaprenyl-phosphate GlcNAc-1-phosphate transferase: BE24_01500.
- N-Acetyl-alpha-D-glucosaminyl-diphospho-ditrans,octacis-undecaprenol + UDP-N-acetyl-D-mannosamine => N-Acetyl-beta-D-mannosaminyl-(1->4)-N-acetyl-alpha-D-glucosaminyl-diphospho-ditrans,octacis-undecaprenol. UDP-N-acetyl-D-mannosamine + N-Acetyl-alpha-D-glucosaminyl-diphospho-ditrans,octacis-undecaprenol <=> N-Acetyl-beta-D-mannosaminyl-(1->4)-N-acetyl-alpha-D-glucosaminyl-diphospho-ditrans,octacis-undecaprenol + UDP (R06129, EC 2.4.1.187). Catalysed by N-acetylglucosaminyldiphosphoundecaprenol N-acetyl-beta-D-mannosaminyltransferase: BE24_00940.
- N-Acetyl-beta-D-mannosaminyl-(1->4)-N-acetyl-alpha-D-glucosaminyl-diphospho-ditrans,octacis-undecaprenol + CDP-glycerol => 4-O-[(2R)-1-Glycerophospho]-N-acetyl-beta-D-mannosaminyl-(1->4)-N-acetyl-alpha-D-glucosaminyl-diphospho-ditrans,octacis-undecaprenol. CDP-glycerol + N-Acetyl-beta-D-mannosaminyl-(1->4)-N-acetyl-alpha-D-glucosaminyl-diphospho-ditrans,octacis-undecaprenol <=> CMP + 4-O-[(2R)-1-Glycerophospho]-N-acetyl-beta-D-mannosaminyl-(1->4)-N-acetyl-alpha-D-glucosaminyl-diphospho-ditrans,octacis-undecaprenol (R12860, EC 2.7.8.44). Catalysed by teichoic acid glycerol-phosphate primase: BE24_00955.
- CDP-glycerol + 4-O-[(2R)-1-Glycerophospho]-N-acetyl-beta-D-mannosaminyl-(1->4)-N-acetyl-alpha-D-glucosaminyl-diphospho-ditrans,octacis-undecaprenol => PolyGroP-WTA. n CDP-glycerol + 4-O-[(2R)-1-Glycerophospho]-N-acetyl-beta-D-mannosaminyl-(1->4)-N-acetyl-alpha-D-glucosaminyl-diphospho-ditrans,octacis-undecaprenol <=> n CMP + PolyGroP-WTA (R12861, EC 2.7.8.12). Catalysed by CDP-glycerol glycerophosphotransferase: BE24_12605, BE24_10940, BE24_12610.
- PolyGroP-WTA + UDP-D-glucose => alpha-Glycosylated WTA. n UDP-D-glucose + PolyGroP-WTA <=> n UDP + alpha-Glycosylated WTA (R12862, EC 2.4.1.52). Catalysed by poly(glycerol-phosphate) alpha-glucosyltransferase: BE24_04185.
- D-Alanine + alpha-Glycosylated WTA => (Ala)1 (Glc)1 (GlcNAc)1 (Gro)2 (ManNAc)1 (*)1 (P)2 (PP-Und)1. ATP + D-Alanine + alpha-Glycosylated WTA <=> AMP + Diphosphate + G13180 (R12863, EC 6.1.1.13). Catalysed by D-alanine--poly(phosphoribitol) ligase subunit 1: BE24_02050; membrane protein involved in D-alanine export: BE24_02055; D-alanine transfer protein: BE24_02065; D-alanine--poly(phosphoribitol) ligase subunit 2: BE24_02060.
- CDP-ribitol + Und-PP-GlcNAc-ManNAc-GroP-RboP => PolyRboP-WTA. n CDP-ribitol + Und-PP-GlcNAc-ManNAc-GroP-RboP <=> n CMP + PolyRboP-WTA (R12865, EC 2.7.8.47). Catalysed by CDP-ribitol ribitolphosphotransferase / teichoic acid ribitol-phosphate polymerase: BE24_10200.
- D-Alanine + beta-Glycosylated WTA => (Ala)1 (Glc)1 (GlcNAc)1 (Gro)1 (ManNAc)1 (Rib-ol)2 (*)1 (P)3 (PP-Und)1. ATP + D-Alanine + beta-Glycosylated WTA <=> AMP + Diphosphate + G13171 (R12867, EC 6.1.1.13). Catalysed by D-alanine--poly(phosphoribitol) ligase subunit 1: BE24_02050; membrane protein involved in D-alanine export: BE24_02055; D-alanine transfer protein: BE24_02065; D-alanine--poly(phosphoribitol) ligase subunit 2: BE24_02060.
- (GlcNAc)1 (Gro)2 (ManNAc)1 (P)2 (PP-Und)1 + CDP-ribitol => (GlcNAc)1 (Gro)2 (ManNAc)1 (Rib-ol)1 (*)1 (P)3 (PP-Und)1. n CDP-ribitol + G13172 <=> n CMP + G13173 (R12869, EC 2.7.8.14). Catalysed by CDP-ribitol ribitolphosphotransferase / teichoic acid ribitol-phosphate polymerase: BE24_10200.
- D-Alanine + alpha-O-GlcNAcylated WTA => (Ala)1 (GlcNAc)2 (Gro)2 (ManNAc)1 (Rib-ol)1 (*)1 (P)3 (PP-Und)1. ATP + D-Alanine + alpha-O-GlcNAcylated WTA <=> AMP + Diphosphate + G13175 (R12871, EC 6.1.1.13). Catalysed by D-alanine--poly(phosphoribitol) ligase subunit 1: BE24_02050; membrane protein involved in D-alanine export: BE24_02055; D-alanine transfer protein: BE24_02065; D-alanine--poly(phosphoribitol) ligase subunit 2: BE24_02060.
- (GlcNAc)1 (Gro)2 (ManNAc)1 (Rib-ol)1 (*)1 (P)3 (PP-Und)1 + UDP-N-acetyl-D-glucosamine => beta-O-GlcNAcylated WTA. n UDP-N-acetyl-D-glucosamine + G13173 <=> n UDP + beta-O-GlcNAcylated WTA (R12872, EC 2.4.1.355). Catalysed by poly(ribitol-phosphate) beta-N-acetylglucosaminyltransferase: BE24_03100, BE24_10195.
- D-Alanine + beta-O-GlcNAcylated WTA => (Ala)1 (GlcNAc)2 (Gro)2 (ManNAc)1 (Rib-ol)1 (*)1 (P)3 (PP-Und)1. ATP + D-Alanine + beta-O-GlcNAcylated WTA <=> AMP + Diphosphate + G13177 (R12873, EC 6.1.1.13). Catalysed by D-alanine--poly(phosphoribitol) ligase subunit 1: BE24_02050; membrane protein involved in D-alanine export: BE24_02055; D-alanine transfer protein: BE24_02065; D-alanine--poly(phosphoribitol) ligase subunit 2: BE24_02060.
- (GlcNAc)1 (Gro)2 (ManNAc)1 (Rib-ol)1 (*)1 (P)3 (PP-Und)1 + UDP-N-acetyl-D-glucosamine => (GlcNAc)2 (Gro)2 (ManNAc)1 (Rib-ol)1 (*)1 (P)3 (PP-Und)1. n UDP-N-acetyl-D-glucosamine + G13173 <=> n UDP + G13178 (R12874, EC 2.4.1.-). Catalysed by poly(ribitiol-phosphate) beta-1,3-N-acetylglucosaminyltransferase: BE24_06580.
- D-Alanine + (GlcNAc)2 (Gro)2 (ManNAc)1 (Rib-ol)1 (*)1 (P)3 (PP-Und)1 => (Ala)1 (GlcNAc)2 (Gro)2 (ManNAc)1 (Rib-ol)1 (*)1 (P)3 (PP-Und)1. ATP + D-Alanine + G13178 <=> AMP + Diphosphate + G13179 (R12875, EC 6.1.1.13). Catalysed by D-alanine--poly(phosphoribitol) ligase subunit 1: BE24_02050; membrane protein involved in D-alanine export: BE24_02055; D-alanine transfer protein: BE24_02065; D-alanine--poly(phosphoribitol) ligase subunit 2: BE24_02060.
- UDP-N-acetyl-alpha-D-glucosamine => UDP-2-acetamido-4-dehydro-2,6-dideoxyglucose. UDP-N-acetyl-alpha-D-glucosamine <=> UDP-2-acetamido-4-dehydro-2,6-dideoxyglucose + H2O (R10266, EC 4.2.1.135). Catalysed by UDP-N-acetylglucosamine 4,6-dehydratase: BE24_12215.
- UDP-D-glucose + 1,2-Diacyl-sn-glycerol => beta-Glc-DAG. UDP-D-glucose + 1,2-Diacyl-sn-glycerol <=> UDP + beta-Glc-DAG (R12898, EC 2.4.1.315). Catalysed by processive 1,2-diacylglycerol beta-glucosyltransferase: BE24_02435.
- UDP-D-glucose + beta-Glc-DAG => Glc2-DAG. UDP-D-glucose + beta-Glc-DAG <=> UDP + Glc2-DAG (R12899, EC 2.4.1.315). Catalysed by processive 1,2-diacylglycerol beta-glucosyltransferase: BE24_02435.
- Phosphatidylglycerol + Glc2-DAG => GroP-Glc2DAG. Phosphatidylglycerol + Glc2-DAG <=> 1,2-Diacyl-sn-glycerol + GroP-Glc2DAG (R12900, EC 2.7.8.20). Catalysed by lipoteichoic acid synthase: BE24_01345.
- Phosphatidylglycerol + GroP-Glc2DAG => Polyglycerolphosphate lipoteichoic acid. n Phosphatidylglycerol + GroP-Glc2DAG <=> n 1,2-Diacyl-sn-glycerol + Polyglycerolphosphate lipoteichoic acid (R12901). Catalysed by lipoteichoic acid synthase: BE24_01345.
- Phosphatidylglycerol + GroP-Gal-Glc-DAG => Polyglycerolphosphate lipoteichoic acid. n Phosphatidylglycerol + GroP-Gal-Glc-DAG <=> n 1,2-Diacyl-sn-glycerol + Polyglycerolphosphate lipoteichoic acid (R12813). Catalysed by lipoteichoic acid synthase: BE24_01345.

Other genes on the map:
- BE24_04135: LytR family transcriptional regulator [K01005; EC 2.7.8.-]
- BE24_02590: hypothetical protein [K01005; EC 2.7.8.-]
- BE24_08980: LytR family transcriptional regulator [K01005; EC 2.7.8.-]
- BE24_12150: LytR family transcriptional regulator [K01005; EC 2.7.8.-]

Name of this pathway: Teichoic acid biosynthesis - Staphylococcus xylosus HKUOPL8
KEGG pathway sxy00552
Class: Metabolism > Glycan biosynthesis and metabolism

Teichoic acids (TAs) are a class of cell surface glycopolymers found in the cell wall of Gram-positive bacteria. They are anionic polymers consisting of glycerol phosphate (GroP) or ribitol phosphate (RboP) repeat units linked by phosphodiester bonds. There are two types of teichoic acids: wall teichoic acid (WTA), which is attached to peptidoglycan by a disaccharide linkage unit, and lipoteichoic acid (LTA), which is attached to the plasma membrane by the Glc-DAG anchor. The repat units of both WTA and LTA may further be modified by glycosyl residues and/or D-alanine esters, generating structural variations.
